Reactions with no subsystem in Ligilactobacillus salivarius (part 1 of 2)
Subsystem of Lactobacillus salivarius strain LMG 14477 (Tjmoutinho/Lactobacillus), a genome-scale metabolic model of Ligilactobacillus salivarius. It holds 281 reactions and 204 genes.

- H2O + N-Acyl-L-aspartate <-> L-Aspartate + Carboxylic acid in the cytosol. N-Acyl-L-aspartate amidohydrolase (EC 3.5.1.15), encoded by 1624__SBML_DOTESBML_DOT__peg_._1721.
- H2O + gly-asp-L <-> Glycine + L-Aspartate in the cytosol. aminopeptidase (EC 3.4.13.18), encoded by 1624__SBML_DOTESBML_DOT__peg_._1451 or 1624__SBML_DOTESBML_DOT__peg_._1279.
- H2O + Gly-Phe <-> Glycine + L-Phenylalanine in the cytosol. Gly-Phe aminopeptidase (EC 3.4.11.2), encoded by 1624__SBML_DOTESBML_DOT__peg_._1451 or 1624__SBML_DOTESBML_DOT__peg_._1279.
- H2O + L-alanylglycine <-> Glycine + L-Alanine in the cytosol. aminopeptidase (EC 3.4.13.18), encoded by 1624__SBML_DOTESBML_DOT__peg_._1451 or 1624__SBML_DOTESBML_DOT__peg_._1279.
- H2O + Gly-Tyr <-> Glycine + L-Tyrosine in the cytosol. Gly-Try aminopeptidase (EC 3.4.11.2), encoded by 1624__SBML_DOTESBML_DOT__peg_._1451 or 1624__SBML_DOTESBML_DOT__peg_._1279.
- H2O + Gly-Gln <-> Glycine + L-Glutamine in the cytosol. aminopeptidase (EC 3.4.13.18), encoded by 1624__SBML_DOTESBML_DOT__peg_._1451 or 1624__SBML_DOTESBML_DOT__peg_._1279.
- H2O + Gly-Cys <-> Glycine + L-Cysteine in the cytosol. Gly-Cys aminopeptidase (EC 3.4.11.2), encoded by 1624__SBML_DOTESBML_DOT__peg_._1451 or 1624__SBML_DOTESBML_DOT__peg_._1279.
- H2O + gly-glu-L <-> L-Glutamate + Glycine in the cytosol. methionyl aminopeptidase, encoded by 1624__SBML_DOTESBML_DOT__peg_._1451 or 1624__SBML_DOTESBML_DOT__peg_._1279.
- ATP + L-Glutamate + 10-Formyltetrahydrofolate -> ADP + Phosphate + H+ + 10-Formyl-THF-L-glutamate in the cytosol. 10-Formyltetrahydrofolate:L-glutamate ligase (ADP-forming) (EC 6.3.2.12, 6.3.2.17), encoded by 1624__SBML_DOTESBML_DOT__peg_._1266 and 1624__SBML_DOTESBML_DOT__peg_._1266.
- H2O + ala-L-glu-L <-> L-Glutamate + L-Alanine in the cytosol. methionyl aminopeptidase, encoded by 1624__SBML_DOTESBML_DOT__peg_._1451 or 1624__SBML_DOTESBML_DOT__peg_._1279.
- 2-Oxoglutarate + 4-Hydroxy-L-glutamate <-> L-Glutamate + 4-Hydroxy-2-oxoglutarate in the cytosol. 4-Hydroxy-L-glutamate:2-oxoglutarate aminotransferase (EC 2.6.1.23), encoded by 1624__SBML_DOTESBML_DOT__peg_._1709 or 1624__SBML_DOTESBML_DOT__peg_._328 or 1624__SBML_DOTESBML_DOT__peg_._814.
- ATP + L-Glutamate + H+ <-> ADP + L-Glutamyl 1-phosphate in the cytosol. ATP:L-glutamate 1-phosphotransferase (EC 2.7.2.13), encoded by 1624__SBML_DOTESBML_DOT__peg_._1364.
- 41.2914 ATP + 0.00793966 NAD + 0.00793966 NADP + 0.00793966 CoA + 0.00793966 FAD + 0.00793966 Pyridoxal phosphate + 0.00793966 S-Adenosyl-L-methionine + 0.261005 L-Glutamate + 0.00793966 Heme + 0.00793966 Mn2+ + 0.409331 Glycine + 0.00793966 Zn2+ + 0.267561 L-Alanine + 0.0424026 GTP + 0.323695 L-Lysine + 0.148326 L-Aspartate + 0.00793966 GSH + 0.00793966 Sulfate + 0.193398 L-Arginine + 0.0261242 CTP + 0.261005 L-Glutamine + 0.216753 L-Serine + 0.00793966 TPP + 0.00793966 Cu2+ + 0.113498 L-Methionine + 0.0282247 UTP + 0.00793966 Ca2+ + 0.0544956 L-Tryptophan + 0.176189 L-Phenylalanine + 41.257 H+ + 0.11104 L-Tyrosine + 0.056954 L-Cysteine + 0.00793966 Tetrahydrofolate + 0.00793966 Cl- + 0.34746 L-Leucine + 0.0180594 dATP + 0.00793966 Putrescine + 0.0819482 L-Histidine + 0.161028 L-Proline + 0.148326 L-Asparagine + 0.00793966 Co2+ + 0.307716 L-Valine + 0.186842 L-Threonine + 0.00793966 Calomide + 0.00793966 10-Formyltetrahydrofolate + 0.00793966 K+ + 0.00793966 Riboflavin + 0.00881872 dGTP + 0.00793966 Mg + 0.00793966 Spermidine + 0.270429 L-Isoleucine + 0.00793966 5-Methyltetrahydrofolate + 0.00881872 dCTP + 0.0180594 TTP + 0.00793966 Siroheme + 0.00180606 Bactoprenyl diphosphate + 0.00793966 Fe2+ + 0.00793966 fe3 + 0.00180606 tcam + 0.00793966 ACP + 0.00793966 2-Demethylmenaquinone 8 + 0.00793966 Menaquinone 8 + 0.00858713 phosphatidylethanolamine dioctadecanoyl + 0.00858713 Phosphatidylglycerol dioctadecanoyl + 0.00793966 Ubiquinone-8 + 0.00180606 Peptidoglycan polymer (n subunits) + 0.00180606 glycerol teichoic acid (n=45), linked, unsubstituted + 0.00180606 glycerol teichoic acid (n=45), linked, D-ala substituted + 0.00180606 glycerol teichoic acid (n=45), linked, glucose substituted + 0.00858713 Diisoheptadecanoylphosphatidylethanolamine + 0.00858713 Dianteisoheptadecanoylphosphatidylethanolamine + 0.00858713 Diisoheptadecanoylphosphatidylglycerol + 0.00858713 Dianteisoheptadecanoylphosphatidylglycerol + 0.00180606 Stearoyllipoteichoic acid (n=24), linked, unsubstituted + 0.00180606 Isoheptadecanoyllipoteichoic acid (n=24), linked, unsubstituted + 0.00180606 Anteisoheptadecanoyllipoteichoic acid (n=24), linked, unsubstituted + 0.00180606 Stearoyllipoteichoic acid (n=24), linked, glucose substituted + 0.00180606 Isoheptadecanoyllipoteichoic acid (n=24), linked, glucose substituted + 0.00180606 Anteisoheptadecanoyllipoteichoic acid (n=24), linked, glucose substituted + 0.00180606 Stearoyllipoteichoic acid (n=24), linked, N-acetyl-D-glucosamine + 0.00180606 Isoheptadecanoyllipoteichoic acid (n=24), linked, N-acetyl-D-glucosamine + 0.00180606 Anteisoheptadecanoyllipoteichoic acid (n=24), linked, N-acetyl-D-glucosamine + 0.00180606 Stearoyllipoteichoic acid (n=24), linked, D-alanine substituted + 0.00180606 Isoheptadecanoyllipoteichoic acid (n=24), linked, D-alanine substituted + 0.00180606 Anteisoheptadecanoyllipoteichoic acid (n=24), linked, D-alanine substituted + 0.00858713 Stearoylcardiolipin (B. subtilis) + 0.00858713 Isoheptadecanoylcardiolipin (B. subtilis) + 0.00858713 Anteisoheptadecanoylcardiolipin (B. subtilis) + Protein biosynthesis + DNA replication + RNA transcription -> 45.354 H2O + 41.257 ADP + 41.2491 Phosphate + 0.184903 PPi + 0.00793966 Dimethylbenzimidazole + 0.00793966 Cobinamide + Biomass + 0.00793966 apo-ACP + 0.00722423 Peptidoglycan polymer (n-1 subunits) in the cytosol. GramPositiveBiomass auto biomass, no gene assigned.
- Undecaprenyl-diphospho-N-acetylmuramoyl--N-acetylglucosamine-L-ala-D-glu-meso-2-6-diaminopimeloyl-D-ala-D-ala + Peptidoglycan polymer (n-1 subunits) <-> Bactoprenyl diphosphate + Peptidoglycan polymer (n subunits) in the cytosol. Peptidoglycan subunit synthesis, encoded by 1624__SBML_DOTESBML_DOT__peg_._1134 or 1624__SBML_DOTESBML_DOT__peg_._598.
- Prenol-45n teichoic acid + Peptidoglycan polymer (n-1 subunits) -> H+ + Undecaprenylphosphate + glycerol teichoic acid (n=45), linked, unsubstituted in the cytosol. Teichoic acid (unsubstituted) export (EC 3.6.3.40), no gene assigned.
- Prenol-45n teichoic acid-alanine substituted + Peptidoglycan polymer (n-1 subunits) -> H+ + Undecaprenylphosphate + glycerol teichoic acid (n=45), linked, D-ala substituted in the cytosol. Teichoic acid (D-alanine substituted) export (EC 3.6.3.40), no gene assigned.
- Prenol-45n teichoic acid-glucose substituted + Peptidoglycan polymer (n-1 subunits) -> H+ + Undecaprenylphosphate + glycerol teichoic acid (n=45), linked, glucose substituted in the cytosol. Teichoic acid (glucose substituted) export (EC 3.6.3.40), no gene assigned.
- H2O + ala-L-Thr-L <-> L-Alanine + L-Threonine in the cytosol. methionyl aminopeptidase, encoded by 1624__SBML_DOTESBML_DOT__peg_._1451 or 1624__SBML_DOTESBML_DOT__peg_._1279.
- H2O + Ala-Gln <-> L-Alanine + L-Glutamine in the cytosol. aminopeptidase (EC 3.4.13.18), encoded by 1624__SBML_DOTESBML_DOT__peg_._1451 or 1624__SBML_DOTESBML_DOT__peg_._1279.
- H2O + ala-L-asp-L <-> L-Alanine + L-Aspartate in the cytosol. aminopeptidase (EC 3.4.13.18), encoded by 1624__SBML_DOTESBML_DOT__peg_._1451 or 1624__SBML_DOTESBML_DOT__peg_._1279.
- H2O + Ala-His <-> L-Alanine + L-Histidine in the cytosol. aminopeptidase (EC 3.4.13.18), encoded by 1624__SBML_DOTESBML_DOT__peg_._1451 or 1624__SBML_DOTESBML_DOT__peg_._1279.
- H2O + H+ + met-L-ala-L <-> L-Alanine + L-Methionine in the cytosol. methionyl aminopeptidase, encoded by 1624__SBML_DOTESBML_DOT__peg_._1451 or 1624__SBML_DOTESBML_DOT__peg_._1279.
- H2O + Gly-Met <-> Glycine + L-Methionine in the cytosol. aminopeptidase (EC 3.4.13.18), encoded by 1624__SBML_DOTESBML_DOT__peg_._1451 or 1624__SBML_DOTESBML_DOT__peg_._1279.
- H2O + Gly-Leu <-> Glycine + L-Leucine in the cytosol. Gly-Leu aminopeptidase (EC 3.4.11.2), encoded by 1624__SBML_DOTESBML_DOT__peg_._1451 or 1624__SBML_DOTESBML_DOT__peg_._1279.
- H2O + Glycodeoxycholate <-> Glycine + Deoxycholate in the cytosol. Glycodeoxycholate amidohydrolase (EC 3.5.1.24), encoded by 1624__SBML_DOTESBML_DOT__peg_._1107 or 1624__SBML_DOTESBML_DOT__peg_._1480 or 1624__SBML_DOTESBML_DOT__peg_._1560.
- H2O + gly-asn-L <-> Glycine + L-Asparagine in the cytosol. methionyl aminopeptidase, encoded by 1624__SBML_DOTESBML_DOT__peg_._1451 or 1624__SBML_DOTESBML_DOT__peg_._1279.
- H2O + Taurodeoxycholate <-> Taurine + Deoxycholate in the cytosol. Taurodeoxycholate amidohydrolase (EC 3.5.1.24), encoded by 1624__SBML_DOTESBML_DOT__peg_._1107 or 1624__SBML_DOTESBML_DOT__peg_._1480 or 1624__SBML_DOTESBML_DOT__peg_._1560.
- ATP + L-Tyrosine + L-Cysteine + 1-deoxy-D-xylulose5-phosphate -> H2O + CO2 + PPi + AMP + L-Alanine + 2 H+ + 4-Methyl-5--2-phosphoethyl-thiazole + 4-Hydroxy-benzylalcohol in the cytosol. thiazole phosphate synthesis, encoded by 1624__SBML_DOTESBML_DOT__peg_._1990 or 1624__SBML_DOTESBML_DOT__peg_._943.
- H2O + O-Acylcarnitine <-> Carboxylic acid + H+ + Carnitine in the cytosol. O-Acylcarnitine acylhydrolase (EC 3.1.1.28), encoded by 1624__SBML_DOTESBML_DOT__peg_._1341.
- H2O + Acyl-CoA <-> CoA + Carboxylic acid + 2 H+ in the cytosol. Acyl-CoA hydrolase (EC 3.1.2.18, 3.1.2.19, 3.1.2.20), encoded by 1624__SBML_DOTESBML_DOT__peg_._1952.
- H2O + Amide <-> NH3 + Carboxylic acid in the cytosol. rxn07056 (EC 3.5.1.1, 3.5.1.12, 3.5.1.19), encoded by 1624__SBML_DOTESBML_DOT__peg_._2027 or 1624__SBML_DOTESBML_DOT__peg_._645.
- 24 UDP-glucose + Palmitoyllipoteichoic acid (n=24), linked, unsubstituted <-> 24 UDP + Palmitoyllipoteichoic acid (n=24), linked, glucose substituted in the cytosol. palmitoyl-lipoteichoic acid synthesis (n=24), linked, glucose substituted (EC 2.4.1.52), encoded by 1624__SBML_DOTESBML_DOT__peg_._1804.
- CoA + Myristoyl-ACP <-> Myristoyl-CoA + ACP in the cytosol. [Acyl-carrier-protein] acetyltransferase, encoded by 1624__SBML_DOTESBML_DOT__peg_._576.
- CoA + H+ + Octodecanoyl-ACP <-> strcoa + ACP in the cytosol. stearyl-ACP:[acyl-carrier-protein] transferase (EC 2.3.1.3), encoded by 1624__SBML_DOTESBML_DOT__peg_._576.
- CoA + 2 H+ + 13-methyl-tetra-decanoyl-ACP <-> fa3coa + ACP in the cytosol. 13-methyl-tetra-decanoyl-ACP:[acyl-carrier-protein] transferase (EC 2.3.1.0), encoded by 1624__SBML_DOTESBML_DOT__peg_._576.
- 2-Methylbutyryl-CoA + ACP <-> CoA + H+ + 2-methylbutyryl-ACP in the cytosol. 2-methylbutanoyl-CoA:[acyl-carrier-protein] transferase (EC 2.3.1.0), encoded by 1624__SBML_DOTESBML_DOT__peg_._576.
- Malonyl-acyl-carrierprotein- + 2-methylbutyryl-ACP -> CO2 + ACP + 4-methyl-3-oxo-hexanoyl-ACP in the cytosol. 4-methyl-3-oxo-hexanoyl-ACP:malonyl-[acyl-carrier-protein] C-acyltransferase (decarboxylating) (EC 2.3.1.0), encoded by (1624__SBML_DOTESBML_DOT__peg_._1439 or 1624__SBML_DOTESBML_DOT__peg_._574) and 1624__SBML_DOTESBML_DOT__peg_._578.
- Isobutyryl-CoA + ACP <-> CoA + H+ + isobutyryl-ACP in the cytosol. 2-methylpropionyl-CoA:[acyl-carrier-protein] transferase (EC 2.3.1.0), encoded by 1624__SBML_DOTESBML_DOT__peg_._576.
- Malonyl-acyl-carrierprotein- + isobutyryl-ACP -> CO2 + ACP + 4-methyl-3-oxo-pentanoyl-ACP in the cytosol. 2-methylpropionyl-ACP:malonyl-[acyl-carrier-protein] C-acyltransferase (decarboxylating) (EC 2.3.1.0), encoded by (1624__SBML_DOTESBML_DOT__peg_._1439 or 1624__SBML_DOTESBML_DOT__peg_._574) and 1624__SBML_DOTESBML_DOT__peg_._578.
- CoA + 2 H+ + 14-methyl-hexa-decanoyl-ACP <-> fa12coa + ACP in the cytosol. 14-methyl-hexa-decanoyl-ACP:[acyl-carrier-protein] transferase (EC 2.3.1.0), encoded by 1624__SBML_DOTESBML_DOT__peg_._576.
- Glycerol-3-phosphate + fa12coa -> CoA + 1-anteisoheptadecanoyl-sn-glycerol 3-phosphate in the cytosol. anteisoheptadecanoyl-glycerol-3-phosphate O-acyltransferase (EC 2.3.1.15), no gene assigned.
- fa12coa + 1-anteisoheptadecanoyl-sn-glycerol 3-phosphate -> CoA + H+ + 1,2-dianteisoheptadecanoyl-sn-glycerol 3-phosphate in the cytosol. anteisoheptadecanoyl-1-acylglycerol-3-phosphate O-acyltransferase (EC 2.3.1.51), no gene assigned.
- ATP + 1,2-Dianteisoheptadecanoyl-sn-glycerol <-> ADP + 1,2-dianteisoheptadecanoyl-sn-glycerol 3-phosphate in the cytosol. anteisoheptadecanoyl-Diacylglycerol kinase (EC 2.7.1.107), encoded by 1624__SBML_DOTESBML_DOT__peg_._1104.
- CTP + 1,2-dianteisoheptadecanoyl-sn-glycerol 3-phosphate <-> PPi + H+ + CDP-1,2-dianteisoheptadecanoylglycerol in the cytosol. anteisoheptadecanoyl-phosphatidate cytidylyltransferase (EC 2.7.7.41), encoded by 1624__SBML_DOTESBML_DOT__peg_._691.
- Glycerol-3-phosphate + CDP-1,2-dianteisoheptadecanoylglycerol <-> CMP + Dianteisoheptadecanoylphosphatidylglycerophosphate in the cytosol. anteisoheptadecanoyl-CDPdiacylglycerol:sn-glycerol-3-phosphate 3-phosphatidyltransferase (EC 2.7.8.5), encoded by 1624__SBML_DOTESBML_DOT__peg_._1329.
- H2O + Dianteisoheptadecanoylphosphatidylglycerophosphate -> Phosphate + H+ + Dianteisoheptadecanoylphosphatidylglycerol in the cytosol. anteisoheptadecanoyl-Phosphatidylglycerophosphate phosphohydrolase (EC 3.1.3.27), no gene assigned.
- 2 Dianteisoheptadecanoylphosphatidylglycerol -> Glycerol + Anteisoheptadecanoylcardiolipin (B. subtilis) in the cytosol. anteisoheptadecanoyl-cardiolipin synthase, no gene assigned.
- H2O + Glycerophosphoglycerol <-> H+ + Glycerol-3-phosphate + Glycerol in the cytosol. Glycerophosphodiester phosphodiesterase (Glycerophosphoglycerol) (EC 3.1.4.46), encoded by 1624__SBML_DOTESBML_DOT__peg_._1839 or 1624__SBML_DOTESBML_DOT__peg_._1938.
- Glycerol-3-phosphate + CDP-1,2-diisopentadecanoylglycerol <-> CMP + Diisopentadecanoylphosphatidylglycerophosphate in the cytosol. isopentadecanoyl-CDPdiacylglycerol:sn-glycerol-3-phosphate 3-phosphatidyltransferase (EC 2.7.8.5), encoded by 1624__SBML_DOTESBML_DOT__peg_._1329.
- Glycerol-3-phosphate + CDP-1,2-dianteisopentadecanoylglycerol <-> CMP + Dianteisopentadecanoylphosphatidylglycerophosphate in the cytosol. anteisopentadecanoyl-CDPdiacylglycerol:sn-glycerol-3-phosphate 3-phosphatidyltransferase (EC 2.7.8.5), encoded by 1624__SBML_DOTESBML_DOT__peg_._1329.
- Glycerol-3-phosphate + CDP-1,2-dihexadecanoylglycerol <-> CMP + Phosphatidylglycerophosphate dihexadecanoyl in the cytosol. Phosphatidylglycerol synthase (n-C16:0) (EC 2.7.8.5), encoded by 1624__SBML_DOTESBML_DOT__peg_._1329.
- Glycerol-3-phosphate + CDP-1,2-dioctadec-11-enoylglycerol <-> CMP + Phosphatidylglycerophosphate dioctadec-11-enoyl in the cytosol. Phosphatidylglycerol synthase (n-C18:1) (EC 2.7.8.5), encoded by 1624__SBML_DOTESBML_DOT__peg_._1329.
- Glycerol-3-phosphate + CDP-1,2-diisohexadecanoylglycerol <-> CMP + Diisohexadecanoylphosphatidylglycerophosphate in the cytosol. isohexadecanoyl-CDPdiacylglycerol:sn-glycerol-3-phosphate 3-phosphatidyltransferase (EC 2.7.8.5), encoded by 1624__SBML_DOTESBML_DOT__peg_._1329.
- Glycerol-3-phosphate + Menaquinone 8 -> Glycerone-phosphate + Menaquinol 8 in the cytosol. glycerol-3-phosphate dehydrogenase (menaquinone-8) (EC 1.1.99.5), encoded by 1624__SBML_DOTESBML_DOT__peg_._1964.
- H2O + Glycerone-phosphate -> Phosphate + Glycerone in the cytosol. Glycerone phosphate phosphohydrolase (alkaline optimum) (EC 3.1.3.1, 3.1.3.2), encoded by 1624__SBML_DOTESBML_DOT__peg_._1503.
- Glycerol-3-phosphate + CDP-1,2-dioctadecanoylglycerol <-> CMP + Phosphatidylglycerophosphate dioctadecanoyl in the cytosol. Phosphatidylglycerol synthase (n-C18:0) (EC 2.7.8.5), encoded by 1624__SBML_DOTESBML_DOT__peg_._1329.
- Glycerol-3-phosphate + CDP-1,2-ditetradec-7-enoylglycerol <-> CMP + Phosphatidylglycerophosphate ditetradec-7-enoyl in the cytosol. Phosphatidylglycerol synthase (n-C14:1) (EC 2.7.8.5), encoded by 1624__SBML_DOTESBML_DOT__peg_._1329.
- Glycerol-3-phosphate + CDP-1,2-ditetradecanoylglycerol <-> CMP + Phosphatidylglycerophosphate ditetradecanoyl in the cytosol. Phosphatidylglycerol synthase (n-C14:0) (EC 2.7.8.5), encoded by 1624__SBML_DOTESBML_DOT__peg_._1329.
- Glycerol-3-phosphate + CDP-1,2-diisoheptadecanoylglycerol <-> CMP + Diisoheptadecanoylphosphatidylglycerophosphate in the cytosol. isoheptadecanoyl-CDPdiacylglycerol:sn-glycerol-3-phosphate 3-phosphatidyltransferase (EC 2.7.8.5), encoded by 1624__SBML_DOTESBML_DOT__peg_._1329.
- H2O + Diisoheptadecanoylphosphatidylglycerophosphate -> Phosphate + H+ + Diisoheptadecanoylphosphatidylglycerol in the cytosol. isoheptadecanoyl-Phosphatidylglycerophosphate phosphohydrolase (EC 3.1.3.27), no gene assigned.
- 2 Diisoheptadecanoylphosphatidylglycerol -> Glycerol + Isoheptadecanoylcardiolipin (B. subtilis) in the cytosol. isoheptadecanoyl-cardiolipin synthase, no gene assigned.
- Glycerol-3-phosphate + CDP-1,2-diisotetradecanoylglycerol <-> CMP + Diisotetradecanoylphosphatidylglycerophosphate in the cytosol. isotetradecanoyl-CDPdiacylglycerol:sn-glycerol-3-phosphate 3-phosphatidyltransferase (EC 2.7.8.5), encoded by 1624__SBML_DOTESBML_DOT__peg_._1329.
- Glycerol-3-phosphate + CDP-1,2-didodecanoylglycerol <-> CMP + Phosphatidylglycerophosphate didodecanoyl in the cytosol. Phosphatidylglycerol synthase (n-C12:0) (EC 2.7.8.5), encoded by 1624__SBML_DOTESBML_DOT__peg_._1329.
- Glycerol-3-phosphate + CDP-1,2-dihexadec-9-enoylglycerol <-> CMP + Phosphatidylglycerophosphate dihexadec-9-enoyl in the cytosol. Phosphatidylglycerol synthase (n-C16:1) (EC 2.7.8.5), encoded by 1624__SBML_DOTESBML_DOT__peg_._1329.
- 2 H+ + Glycerol-3-phosphate + ocdca -> H2O + 2-octadecanoyl-sn-glycerol 3-phosphate in the cytosol. Lysophospholipase L2 (2-acylglycerophosphotidate, n-C18:0) (EC 3.1.1.5), no gene assigned.
- H+ + ocdca + 2-octadecanoyl-sn-glycerol 3-phosphate -> H2O + 1,2-dioctadecanoyl-sn-glycerol 3-phosphate in the cytosol. Phospholipase A1 (phosphatidate, n-C18:0) (periplasm) (EC 3.1.1.32), no gene assigned.
- CTP + 1,2-dioctadecanoyl-sn-glycerol 3-phosphate <-> PPi + H+ + CDP-1,2-dioctadecanoylglycerol in the cytosol. CDP-diacylglycerol synthetase (n-C18:0) (EC 2.7.7.41), encoded by 1624__SBML_DOTESBML_DOT__peg_._691.
- ATP + 1,2-Diacyl-sn-glycerol dioctadecanoyl <-> ADP + 1,2-dioctadecanoyl-sn-glycerol 3-phosphate in the cytosol. diacylglycerol kinase (n-C18:0) (EC 2.7.1.107), encoded by 1624__SBML_DOTESBML_DOT__peg_._1104.
- Glycerol-3-phosphate + fa11coa -> CoA + 1-isoheptadecanoyl-sn-glycerol 3-phosphate in the cytosol. isoheptadecanoyl-glycerol-3-phosphate O-acyltransferase (EC 2.3.1.15), no gene assigned.
- fa11coa + 1-isoheptadecanoyl-sn-glycerol 3-phosphate -> CoA + H+ + 1,2-diisoheptadecanoyl-sn-glycerol 3-phosphate in the cytosol. isoheptadecanoyl-1-acylglycerol-3-phosphate O-acyltransferase (EC 2.3.1.51), no gene assigned.
- ATP + 1,2-Diisoheptadecanoyl-sn-glycerol <-> ADP + 1,2-diisoheptadecanoyl-sn-glycerol 3-phosphate in the cytosol. isoheptadecanoyl-Diacylglycerol kinase (EC 2.7.1.107), encoded by 1624__SBML_DOTESBML_DOT__peg_._1104.
- CTP + 1,2-diisoheptadecanoyl-sn-glycerol 3-phosphate <-> PPi + H+ + CDP-1,2-diisoheptadecanoylglycerol in the cytosol. isoheptadecanoyl-phosphatidate cytidylyltransferase (EC 2.7.7.41), encoded by 1624__SBML_DOTESBML_DOT__peg_._691.
- L-Serine + CDP-1,2-diisoheptadecanoylglycerol -> CMP + 2 H+ + Diisoheptadecanoylphosphatidylserine in the cytosol. isoheptadecanoyl-CDPdiacylglycerol-serine O-phosphatidyltransferase (EC 2.7.8.8), no gene assigned.
- 2 H+ + Diisoheptadecanoylphosphatidylserine -> CO2 + Diisoheptadecanoylphosphatidylethanolamine in the cytosol. isoheptadecanoyl-phosphatidylserine decarboxylase (EC 4.1.1.65), no gene assigned.
- L-Serine + CDP-1,2-dianteisoheptadecanoylglycerol -> CMP + 2 H+ + Dianteisoheptadecanoylphosphatidylserine in the cytosol. anteisoheptadecanoyl-CDPdiacylglycerol-serine O-phosphatidyltransferase (EC 2.7.8.8), no gene assigned.
- 2 H+ + Dianteisoheptadecanoylphosphatidylserine -> CO2 + Dianteisoheptadecanoylphosphatidylethanolamine in the cytosol. anteisoheptadecanoyl-phosphatidylserine decarboxylase (EC 4.1.1.65), no gene assigned.
- CoA + 2 H+ + 12-methyl-tetra-decanoyl-ACP <-> fa4coa + ACP in the cytosol. 12-methyl-tetra-decanoyl-ACP:[acyl-carrier-protein] transferase (EC 2.3.1.0), encoded by 1624__SBML_DOTESBML_DOT__peg_._576.
- CoA + 2 H+ + 12-methyl-tridecanoyl-ACP <-> fa1coa + ACP in the cytosol. 12-methyl-tridecanoyl-ACP:[acyl-carrier-protein] transferase (EC 2.3.1.0), encoded by 1624__SBML_DOTESBML_DOT__peg_._576.
- CoA + 2 H+ + 15-methyl-hexa-decanoyl-ACP <-> fa11coa + ACP in the cytosol. 15-methyl-hexa-decanoyl-ACP:[acyl-carrier-protein] transferase (EC 2.3.1.0), encoded by 1624__SBML_DOTESBML_DOT__peg_._576.
- CoA + 2 H+ + 14-methyl-pentadecanoyl-ACP <-> fa6coa + ACP in the cytosol. 14-methyl-pentadecanoyl-ACP:[acyl-carrier-protein] transferase (EC 2.3.1.0), encoded by 1624__SBML_DOTESBML_DOT__peg_._576.
- Isovaleryl-CoA + ACP <-> CoA + H+ + isovaleryl-ACP in the cytosol. 3-methylbutanoyl-CoA:[acyl-carrier-protein] transferase (EC 2.3.1.0), encoded by 1624__SBML_DOTESBML_DOT__peg_._576.
- Malonyl-acyl-carrierprotein- + isovaleryl-ACP -> CO2 + ACP + 5-methyl-3-oxo-hexanoyl-ACP in the cytosol. 3-methylbutanoyl-ACP:malonyl-[acyl-carrier-protein] C-acyltransferase (decarboxylating) (EC 2.3.1.0), encoded by (1624__SBML_DOTESBML_DOT__peg_._1439 or 1624__SBML_DOTESBML_DOT__peg_._574) and 1624__SBML_DOTESBML_DOT__peg_._578.
- NADPH + H+ + 5-methyl-3-oxo-hexanoyl-ACP -> NADP + 5-methyl-3-hydroxy-hexanoyl-ACP in the cytosol. 5-methyl-3-oxo-hexanoyl-ACP:NADP+ oxidoreductase (EC 1.1.1.0), no gene assigned.
- 5-methyl-3-hydroxy-hexanoyl-ACP -> H2O + 5-methyl-trans-hex-2-enoyl-ACP in the cytosol. 5-methyl-3-hydroxy-hexanoyl-ACP hydro-lyase (EC 4.2.1.0), no gene assigned.
- NADH + H+ + 5-methyl-trans-hex-2-enoyl-ACP -> NAD + 5-methyl-hexanoyl-ACP in the cytosol. 5-methyl-trans-hex-2-enoyl-ACP:NAD+ oxidoreductase (A-specific) (EC 1.3.1.0), encoded by 1624__SBML_DOTESBML_DOT__peg_._584.
- Malonyl-acyl-carrierprotein- + 5-methyl-hexanoyl-ACP -> CO2 + ACP + 7-methyl-3-oxo-octanoyl-ACP in the cytosol. 5-methyl-hexanoyl-ACP:malonyl-[acyl-carrier-protein] C-acyltransferase (decarboxylating) (EC 2.3.1.0), encoded by (1624__SBML_DOTESBML_DOT__peg_._1439 or 1624__SBML_DOTESBML_DOT__peg_._574) and 1624__SBML_DOTESBML_DOT__peg_._578.
- NADPH + H+ + 7-methyl-3-oxo-octanoyl-ACP -> NADP + 7-methyl-3-hydroxy-octanoyl-ACP in the cytosol. 7-methyl-3-oxo-octanoyl-ACP:NADP+ oxidoreductase (EC 1.1.1.0), no gene assigned.
- 7-methyl-3-hydroxy-octanoyl-ACP -> H2O + 7-methyl-trans-oct-2-enoyl-ACP in the cytosol. 7-methyl-3-hydroxy-octanoyl-ACP hydro-lyase (EC 4.2.1.0), no gene assigned.
- NADH + H+ + 7-methyl-trans-oct-2-enoyl-ACP -> NAD + 7-methyl-octanoyl-ACP in the cytosol. 7-methyl-trans-oct-2-enoyl-ACP:NAD+ oxidoreductase (A-specific) (EC 1.3.1.0), encoded by 1624__SBML_DOTESBML_DOT__peg_._584.
- Malonyl-acyl-carrierprotein- + 7-methyl-octanoyl-ACP -> CO2 + ACP + 9-methyl-3-oxo-decanoyl-ACP in the cytosol. 7-methyl-octanoyl-ACP:malonyl-[acyl-carrier-protein] C-acyltransferase (decarboxylating) (EC 2.3.1.0), encoded by (1624__SBML_DOTESBML_DOT__peg_._1439 or 1624__SBML_DOTESBML_DOT__peg_._574) and 1624__SBML_DOTESBML_DOT__peg_._578.
- NADPH + H+ + 9-methyl-3-oxo-decanoyl-ACP -> NADP + 9-methyl-3-hydroxy-decanoyl-ACP in the cytosol. 9-methyl-3-oxo-decanoyl-ACP:NADP+ oxidoreductase (EC 1.1.1.0), no gene assigned.
- 9-methyl-3-hydroxy-decanoyl-ACP -> H2O + 9-methyl-trans-dec-2-enoyl-ACP in the cytosol. 9-methyl-3-hydroxy-decanoyl-ACP hydro-lyase (EC 4.2.1.0), no gene assigned.
- NADH + H+ + 9-methyl-trans-dec-2-enoyl-ACP -> NAD + 9-methyl-decanoyl-ACP in the cytosol. 9-methyl-trans-dec-2-enoyl-ACP:NAD+ oxidoreductase (A-specific) (EC 1.3.1.0), encoded by 1624__SBML_DOTESBML_DOT__peg_._584.
- Malonyl-acyl-carrierprotein- + 9-methyl-decanoyl-ACP -> CO2 + ACP + 11-methyl-3-oxo-dodecanoyl-ACP in the cytosol. 9-methyl-decanoyl-ACP:malonyl-[acyl-carrier-protein] C-acyltransferase (decarboxylating) (EC 2.3.1.0), encoded by (1624__SBML_DOTESBML_DOT__peg_._1439 or 1624__SBML_DOTESBML_DOT__peg_._574) and 1624__SBML_DOTESBML_DOT__peg_._578.
- NADPH + H+ + 11-methyl-3-oxo-dodecanoyl-ACP -> NADP + 11-methyl-3-hydroxy-dodecanoyl-ACP in the cytosol. 11-methyl-3-oxo-dodecanoyl-ACP:NADP+ oxidoreductase (EC 1.1.1.0), no gene assigned.
- 11-methyl-3-hydroxy-dodecanoyl-ACP -> H2O + 11-methyl-trans-dodec-2-enoyl-ACP in the cytosol. 11-methyl-3-hydroxy-dodecanoyl-ACP hydro-lyase (EC 4.2.1.0), no gene assigned.
- NADH + H+ + 11-methyl-trans-dodec-2-enoyl-ACP -> NAD + 11-methyl-dodecanoyl-ACP in the cytosol. 11-methyl-trans-dodec-2-enoyl-ACP:NAD+ oxidoreductase (A-specific) (EC 1.3.1.0), encoded by 1624__SBML_DOTESBML_DOT__peg_._584.
- Malonyl-acyl-carrierprotein- + 11-methyl-dodecanoyl-ACP -> CO2 + ACP + 13-methyl-3-oxo-tetra-decanoyl-ACP in the cytosol. 11-methyl-dodecanoyl-ACP:malonyl-[acyl-carrier-protein] C-acyltransferase (decarboxylating) (EC 2.3.1.0), encoded by (1624__SBML_DOTESBML_DOT__peg_._1439 or 1624__SBML_DOTESBML_DOT__peg_._574) and 1624__SBML_DOTESBML_DOT__peg_._578.
- NADPH + H+ + 13-methyl-3-oxo-tetra-decanoyl-ACP -> NADP + 13-methyl-3-hydroxy-tetra-decanoyl-ACP in the cytosol. 13-methyl-3-oxo-tetra-decanoyl-ACP:NADP+ oxidoreductase (EC 1.1.1.0), no gene assigned.
- 13-methyl-3-hydroxy-tetra-decanoyl-ACP -> H2O + 13-methyl-trans-tetra-dec-2-enoyl-ACP in the cytosol. 13-methyl-3-hydroxy-tetra-decanoyl-ACP hydro-lyase (EC 4.2.1.0), no gene assigned.
- NADH + H+ + 13-methyl-trans-tetra-dec-2-enoyl-ACP -> NAD + 13-methyl-tetra-decanoyl-ACP in the cytosol. 13-methyl-trans-tetra-dec-2-enoyl-ACP:NAD+ oxidoreductase (A-specific) (EC 1.3.1.0), encoded by 1624__SBML_DOTESBML_DOT__peg_._584.
- Malonyl-acyl-carrierprotein- + 13-methyl-tetra-decanoyl-ACP -> CO2 + ACP + 15-methyl-3-oxo-hexa-decanoyl-ACP in the cytosol. 13-methyl-tetra-decanoyl-ACP:malonyl-[acyl-carrier-protein] C-acyltransferase (decarboxylating) (EC 2.3.1.0), encoded by (1624__SBML_DOTESBML_DOT__peg_._1439 or 1624__SBML_DOTESBML_DOT__peg_._574) and 1624__SBML_DOTESBML_DOT__peg_._578.
- NADPH + H+ + 15-methyl-3-oxo-hexa-decanoyl-ACP -> NADP + 15-methyl-3-hydroxy-hexa-decanoyl-ACP in the cytosol. 15-methyl-3-oxo-hexa-decanoyl-ACP:NADP+ oxidoreductase (EC 1.1.1.0), no gene assigned.
- 15-methyl-3-hydroxy-hexa-decanoyl-ACP -> H2O + 15-methyl-trans-hexa-dec-2-enoyl-ACP in the cytosol. 15-methyl-3-hydroxy-hexa-decanoyl-ACP hydro-lyase (EC 4.2.1.0), no gene assigned.
- NADH + H+ + 15-methyl-trans-hexa-dec-2-enoyl-ACP -> NAD + 15-methyl-hexa-decanoyl-ACP in the cytosol. 15-methyl-trans-hexa-dec-2-enoyl-ACP:NAD+ oxidoreductase (A-specific) (EC 1.3.1.0), encoded by 1624__SBML_DOTESBML_DOT__peg_._584.
- NADPH + H+ + 4-methyl-3-oxo-hexanoyl-ACP -> NADP + 4-methyl-3-hydroxy-hexanoyl-ACP in the cytosol. 4-methyl-3-oxo-hexanoyl-ACP:NADP+ oxidoreductase (EC 1.1.1.0), no gene assigned.
- 4-methyl-3-hydroxy-hexanoyl-ACP -> H2O + 4-methyl-trans-hex-2-enoyl-ACP in the cytosol. 4-methyl-3-hydroxy-hexanoyl-ACP hydro-lyase (EC 4.2.1.0), no gene assigned.
- NADH + H+ + 4-methyl-trans-hex-2-enoyl-ACP -> NAD + 4-methyl-hexanoyl-ACP in the cytosol. 4-methyl-trans-hex-2-enoyl-ACP:NAD+ oxidoreductase (A-specific) (EC 1.3.1.0), encoded by 1624__SBML_DOTESBML_DOT__peg_._584.
- Malonyl-acyl-carrierprotein- + 4-methyl-hexanoyl-ACP -> CO2 + ACP + 6-methyl-3-oxo-octanoyl-ACP in the cytosol. 4-methyl-hexanoyl-ACP:malonyl-[acyl-carrier-protein] C-acyltransferase (decarboxylating) (EC 2.3.1.0), encoded by (1624__SBML_DOTESBML_DOT__peg_._1439 or 1624__SBML_DOTESBML_DOT__peg_._574) and 1624__SBML_DOTESBML_DOT__peg_._578.
- NADPH + H+ + 6-methyl-3-oxo-octanoyl-ACP -> NADP + 6-methyl-3-hydroxy-octanoyl-ACP in the cytosol. 6-methyl-3-oxo-octanoyl-ACP:NADP+ oxidoreductase (EC 1.1.1.0), no gene assigned.
- 6-methyl-3-hydroxy-octanoyl-ACP -> H2O + 6-methyl-trans-oct-2-enoyl-ACP in the cytosol. 6-methyl-3-hydroxy-octanoyl-ACP hydro-lyase (EC 4.2.1.0), no gene assigned.
- NADH + H+ + 6-methyl-trans-oct-2-enoyl-ACP -> NAD + 6-methyl-octanoyl-ACP in the cytosol. 6-methyl-trans-oct-2-enoyl-ACP:NAD+ oxidoreductase (A-specific) (EC 1.3.1.0), encoded by 1624__SBML_DOTESBML_DOT__peg_._584.
- Malonyl-acyl-carrierprotein- + 6-methyl-octanoyl-ACP -> CO2 + ACP + 8-methyl-3-oxo-decanoyl-ACP in the cytosol. 6-methyl-octanoyl-ACP:malonyl-[acyl-carrier-protein] C-acyltransferase (decarboxylating) (EC 2.3.1.0), encoded by (1624__SBML_DOTESBML_DOT__peg_._1439 or 1624__SBML_DOTESBML_DOT__peg_._574) and 1624__SBML_DOTESBML_DOT__peg_._578.
- NADPH + H+ + 8-methyl-3-oxo-decanoyl-ACP -> NADP + 8-methyl-3-hydroxy-decanoyl-ACP in the cytosol. 8-methyl-3-oxo-decanoyl-ACP:NADP+ oxidoreductase (EC 1.1.1.0), no gene assigned.
- 8-methyl-3-hydroxy-decanoyl-ACP -> H2O + 8-methyl-trans-dec-2-enoyl-ACP in the cytosol. 8-methyl-3-hydroxy-decanoyl-ACP hydro-lyase (EC 4.2.1.0), no gene assigned.
- NADH + H+ + 8-methyl-trans-dec-2-enoyl-ACP -> NAD + 8-methyl-decanoyl-ACP in the cytosol. 8-methyl-trans-dec-2-enoyl-ACP:NAD+ oxidoreductase (A-specific) (EC 1.3.1.0), encoded by 1624__SBML_DOTESBML_DOT__peg_._584.
- Malonyl-acyl-carrierprotein- + 8-methyl-decanoyl-ACP -> CO2 + ACP + 10-methyl-3-oxo-dodecanoyl-ACP in the cytosol. 8-methyl-decanoyl-ACP:malonyl-[acyl-carrier-protein] C-acyltransferase (decarboxylating) (EC 2.3.1.0), encoded by (1624__SBML_DOTESBML_DOT__peg_._1439 or 1624__SBML_DOTESBML_DOT__peg_._574) and 1624__SBML_DOTESBML_DOT__peg_._578.
- NADPH + H+ + 10-methyl-3-oxo-dodecanoyl-ACP -> NADP + 10-methyl-3-hydroxy-dodecanoyl-ACP in the cytosol. 10-methyl-3-oxo-dodecanoyl-ACP:NADP+ oxidoreductase (EC 1.1.1.0), no gene assigned.
- 10-methyl-3-hydroxy-dodecanoyl-ACP -> H2O + 10-methyl-trans-dodec-2-enoyl-ACP in the cytosol. 10-methyl-3-hydroxy-dodecanoyl-ACP hydro-lyase (EC 4.2.1.0), no gene assigned.
- NADH + H+ + 10-methyl-trans-dodec-2-enoyl-ACP -> NAD + 10-methyl-dodecanoyl-ACP in the cytosol. 10-methyl-trans-dodec-2-enoyl-ACP:NAD+ oxidoreductase (A-specific) (EC 1.3.1.0), encoded by 1624__SBML_DOTESBML_DOT__peg_._584.
- Malonyl-acyl-carrierprotein- + 10-methyl-dodecanoyl-ACP -> CO2 + ACP + 12-methyl-3-oxo-tetra-decanoyl-ACP in the cytosol. 10-methyl-dodecanoyl-ACP:malonyl-[acyl-carrier-protein] C-acyltransferase (decarboxylating) (EC 2.3.1.0), encoded by (1624__SBML_DOTESBML_DOT__peg_._1439 or 1624__SBML_DOTESBML_DOT__peg_._574) and 1624__SBML_DOTESBML_DOT__peg_._578.
- NADPH + H+ + 12-methyl-3-oxo-tetra-decanoyl-ACP -> NADP + 12-methyl-3-hydroxy-tetra-decanoyl-ACP in the cytosol. 12-methyl-3-oxo-tetra-decanoyl-ACP:NADP+ oxidoreductase (EC 1.1.1.0), no gene assigned.
- 12-methyl-3-hydroxy-tetra-decanoyl-ACP -> H2O + 12-methyl-trans-tetra-dec-2-enoyl-ACP in the cytosol. 12-methyl-3-hydroxy-tetra-decanoyl-ACP hydro-lyase (EC 4.2.1.0), no gene assigned.
- NADH + H+ + 12-methyl-trans-tetra-dec-2-enoyl-ACP -> NAD + 12-methyl-tetra-decanoyl-ACP in the cytosol. 12-methyl-trans-tetra-dec-2-enoyl-ACP:NAD+ oxidoreductase (A-specific) (EC 1.3.1.0), encoded by 1624__SBML_DOTESBML_DOT__peg_._584.
- Malonyl-acyl-carrierprotein- + 12-methyl-tetra-decanoyl-ACP -> CO2 + ACP + 14-methyl-3-oxo-hexa-decanoyl-ACP in the cytosol. 12-methyl-tetra-decanoyl-ACP:malonyl-[acyl-carrier-protein] C-acyltransferase (decarboxylating) (EC 2.3.1.0), encoded by (1624__SBML_DOTESBML_DOT__peg_._1439 or 1624__SBML_DOTESBML_DOT__peg_._574) and 1624__SBML_DOTESBML_DOT__peg_._578.
- NADPH + H+ + 14-methyl-3-oxo-hexa-decanoyl-ACP -> NADP + 14-methyl-3-hydroxy-hexa-decanoyl-ACP in the cytosol. 14-methyl-3-oxo-hexa-decanoyl-ACP:NADP+ oxidoreductase (EC 1.1.1.0), no gene assigned.
- 14-methyl-3-hydroxy-hexa-decanoyl-ACP -> H2O + 14-methyl-trans-hexa-dec-2-enoyl-ACP in the cytosol. 14-methyl-3-hydroxy-hexa-decanoyl-ACP hydro-lyase (EC 4.2.1.0), no gene assigned.
- NADH + H+ + 14-methyl-trans-hexa-dec-2-enoyl-ACP -> NAD + 14-methyl-hexa-decanoyl-ACP in the cytosol. 14-methyl-trans-hexa-dec-2-enoyl-ACP:NAD+ oxidoreductase (A-specific) (EC 1.3.1.0), encoded by 1624__SBML_DOTESBML_DOT__peg_._584.
- -> DNA replication in the cytosol. DNA replication, encoded by (1624__SBML_DOTESBML_DOT__peg_._1092 or 1624__SBML_DOTESBML_DOT__peg_._2016) and (1624__SBML_DOTESBML_DOT__peg_._844 or 1624__SBML_DOTESBML_DOT__peg_._845) and 1624__SBML_DOTESBML_DOT__peg_._10 and 1624__SBML_DOTESBML_DOT__peg_._11 and 1624__SBML_DOTESBML_DOT__peg_._1140 and 1624__SBML_DOTESBML_DOT__peg_._1141 and 1624__SBML_DOTESBML_DOT__peg_._14 and 1624__SBML_DOTESBML_DOT__peg_._1404 and 1624__SBML_DOTESBML_DOT__peg_._1409 and 1624__SBML_DOTESBML_DOT__peg_._15 and 1624__SBML_DOTESBML_DOT__peg_._1574 and 1624__SBML_DOTESBML_DOT__peg_._17 and 1624__SBML_DOTESBML_DOT__peg_._620 and 1624__SBML_DOTESBML_DOT__peg_._738 and 1624__SBML_DOTESBML_DOT__peg_._752 and 1624__SBML_DOTESBML_DOT__peg_._807 and 1624__SBML_DOTESBML_DOT__peg_._948 and 1624__SBML_DOTESBML_DOT__peg_._954 and 1624__SBML_DOTESBML_DOT__peg_._955.
- Succinylbenzoyl-CoA <-> CoA + 1-4-Dihydroxy-2-naphthoate in the cytosol. O-Succinylbenzoyl-CoA 1,4-dihydroxy-2-naphthoate-lyase (EC 4.1.3.36), encoded by 1624__SBML_DOTESBML_DOT__peg_._199.
- ATP + H+ + ribose-5-phosphate <-> ADP + Ribose 1,5-bisphosphate in the cytosol. ATP:D-ribose-5-phosphate 1-phosphotransferase (EC 2.7.1.18), encoded by 1624__SBML_DOTESBML_DOT__peg_._714.
- 24 UDP-glucose + Isopentadecanoyllipoteichoic acid (n=24), linked, unsubstituted <-> 24 UDP + Isopentadecanoyllipoteichoic acid (n=24), linked, glucose substituted in the cytosol. isopentadecanoyl-lipoteichoic acid synthesis (n=24), linked, glucose substituted (EC 2.4.1.52), encoded by 1624__SBML_DOTESBML_DOT__peg_._1804.
- CMP-N-acetylneuraminate + GT1a <-> CMP + H+ + GQ1 in the cytosol. rxn03463 (EC 2.4.99.8), encoded by 1624__SBML_DOTESBML_DOT__peg_._663.
- Neu5Ac + GT1b <-> H2O + GQ1 in the cytosol. Acylneuraminyl hydrolase (EC 3.2.1.18), encoded by 1624__SBML_DOTESBML_DOT__peg_._1019.
- H2O + LACT <-> D-Glucose + Galactose in the cytosol. Lactose galactohydrolase (EC 3.2.1.108, 3.2.1.23), encoded by 1624__SBML_DOTESBML_DOT__peg_._499 or 1624__SBML_DOTESBML_DOT__peg_._499.
- D-Glucose <-> D-Fructose in the cytosol. D-glucose aldose-ketose-isomerase (EC 5.3.1.5), encoded by 1624__SBML_DOTESBML_DOT__peg_._586.
- ATP + D-Fructose <-> ADP + H+ + D-fructose-6-phosphate in the cytosol. ATP:D-fructose 6-phosphotransferase (EC 2.7.1.1, 2.7.1.4), encoded by 1624__SBML_DOTESBML_DOT__peg_._1669.
- ITP + D-fructose-6-phosphate <-> H+ + IDP + D-fructose-1,6-bisphosphate in the cytosol. ITP:D-fructose-6-phosphate 1-phosphotransferase (EC 2.7.1.11), encoded by 1624__SBML_DOTESBML_DOT__peg_._1885 or 1624__SBML_DOTESBML_DOT__peg_._641.
- UTP + D-fructose-6-phosphate <-> UDP + H+ + D-fructose-1,6-bisphosphate in the cytosol. UTP:D-fructose-6-phosphate 1-phosphotransferase (EC 2.7.1.11), encoded by 1624__SBML_DOTESBML_DOT__peg_._1885 or 1624__SBML_DOTESBML_DOT__peg_._641.
- ADP + D-fructose-6-phosphate <-> AMP + 2 H+ + D-fructose-1,6-bisphosphate in the cytosol. ADP:D-fructose-6-phosphate 1-phosphotransferase (EC 2.7.1.146), encoded by 1624__SBML_DOTESBML_DOT__peg_._542.
- CTP + D-fructose-6-phosphate <-> H+ + CDP + D-fructose-1,6-bisphosphate in the cytosol. CTP:D-fructose-6-phosphate 1-phosphotransferase (EC 2.7.1.11), encoded by 1624__SBML_DOTESBML_DOT__peg_._1885 or 1624__SBML_DOTESBML_DOT__peg_._641.